Microbial metabolism in diverse environments - Gavialis gangeticus (Gharial)
KEGG pathway ggn01120
Organism: Gavialis gangeticus (Gharial) (Eukaryotes > Animals > Reptiles > Crocodylia)
Genes are placed on KEGG's reference pathway by orthology. The organism may not use every step.
Class: Pathway map

## Pentose phosphate pathway (Pentose phosphate cycle) (module M00004, complete in this genome)
1) beta-D-Glucose 6-phosphate <=> D-Glucono-1,5-lactone 6-phosphate. beta-D-Glucose 6-phosphate + NADP+ <=> D-Glucono-1,5-lactone 6-phosphate + NADPH + H+ (R02736, EC 1.1.1.363, 1.1.1.49). Catalysed by hexose-6-phosphate dehydrogenase: H6PD (109293705).
2) D-Glucono-1,5-lactone 6-phosphate <=> 6-Phospho-D-gluconate. D-Glucono-1,5-lactone 6-phosphate + H2O <=> 6-Phospho-D-gluconate (R02035, EC 3.1.1.31). Catalysed by 6-phosphogluconolactonase: PGLS (109294982).
3) 6-Phospho-D-gluconate <=> D-Ribulose 5-phosphate. 6-Phospho-D-gluconate + NADP+ <=> D-Ribulose 5-phosphate + CO2 + NADPH + H+ (R01528, EC 1.1.1.44). Catalysed by 6-phosphogluconate dehydrogenase: PGD (109293686). Alternatively: 6-Phospho-D-gluconate + NAD+ <=> D-Ribulose 5-phosphate + CO2 + NADH + H+ (R10221, EC 1.1.1.343). Catalysed by 6-phosphogluconate dehydrogenase: PGD.
4) D-Ribulose 5-phosphate <=> D-Xylulose 5-phosphate (R01529, EC 5.1.3.1). Catalysed by ribulose-phosphate 3-epimerase: RPE (109301992).
5) From the product of step 3: D-Ribulose 5-phosphate <=> D-Ribose 5-phosphate. D-Ribose 5-phosphate <=> D-Ribulose 5-phosphate (R01056, EC 5.3.1.6). Catalysed by ribose 5-phosphate isomerase A: RPIA (109303605).
6) D-Ribose 5-phosphate + D-Xylulose 5-phosphate <=> Sedoheptulose 7-phosphate + D-Glyceraldehyde 3-phosphate. Sedoheptulose 7-phosphate + D-Glyceraldehyde 3-phosphate <=> D-Ribose 5-phosphate + D-Xylulose 5-phosphate (R01641, EC 2.2.1.1). Catalysed by transketolase: TKT (109289111).
7) Sedoheptulose 7-phosphate + D-Glyceraldehyde 3-phosphate <=> D-Erythrose 4-phosphate + D-Fructose 6-phosphate (R08575, EC 2.2.1.2). Catalysed by transaldolase: TALDO1 (109299213).
8) D-Erythrose 4-phosphate + D-Xylulose 5-phosphate <=> D-Fructose 6-phosphate + D-Glyceraldehyde 3-phosphate. D-Fructose 6-phosphate + D-Glyceraldehyde 3-phosphate <=> D-Erythrose 4-phosphate + D-Xylulose 5-phosphate (R01067, EC 2.2.1.1). Catalysed by transketolase: TKT.
9) D-Fructose 6-phosphate <=> alpha-D-Glucose 6-phosphate. alpha-D-Glucose 6-phosphate <=> D-Fructose 6-phosphate (R13199, EC 5.3.1.9). Catalysed by glucose-6-phosphate isomerase: GPI (109289514).
10) alpha-D-Glucose 6-phosphate <=> beta-D-Glucose 6-phosphate (R02739, EC 5.3.1.9). Catalysed by glucose-6-phosphate isomerase: GPI.

## Reductive pentose phosphate cycle (Calvin cycle) (module M00165, partly present)
1) CO2 + D-Ribulose 1,5-bisphosphate <=> 3-Phospho-D-glycerate. Reaction R00024. No gene is listed for this step.
2) 3-Phospho-D-glycerate <=> 3-Phospho-D-glyceroyl phosphate. ATP + 3-Phospho-D-glycerate <=> ADP + 3-Phospho-D-glyceroyl phosphate (R01512, EC 2.7.2.3). Catalysed by phosphoglycerate kinase: PGK1 (109300721).
3) 3-Phospho-D-glyceroyl phosphate <=> D-Glyceraldehyde 3-phosphate. D-Glyceraldehyde 3-phosphate + Orthophosphate + NAD+ <=> 3-Phospho-D-glyceroyl phosphate + NADH + H+ (R01061, EC 1.2.1.12). Catalysed by glyceraldehyde 3-phosphate dehydrogenase (phosphorylating): GAPDH (109304688).
4) D-Glyceraldehyde 3-phosphate <=> Glycerone phosphate (R01015, EC 5.3.1.1). Catalysed by triosephosphate isomerase (TIM): TPI1 (109304679).
5) D-Glyceraldehyde 3-phosphate + Glycerone phosphate <=> D-Fructose 1,6-bisphosphate. D-Fructose 1,6-bisphosphate <=> Glycerone phosphate + D-Glyceraldehyde 3-phosphate (R01068, EC 4.1.2.13). Catalysed by fructose-bisphosphate aldolase, class I: ALDOC (109293172), ALDOB (109297371).
6) D-Fructose 1,6-bisphosphate <=> D-Fructose 6-phosphate. D-Fructose 1,6-bisphosphate + H2O <=> D-Fructose 6-phosphate + Orthophosphate (R00762, EC 3.1.3.11). Catalysed by fructose-1,6-bisphosphatase I: 109297540, 109297541.
7) D-Fructose 6-phosphate + D-Glyceraldehyde 3-phosphate <=> D-Erythrose 4-phosphate + D-Xylulose 5-phosphate. Reaction R01067 (TKT), as in step 8 of module M00004.
8) D-Erythrose 4-phosphate + Glycerone phosphate <=> Sedoheptulose 1,7-bisphosphate. Sedoheptulose 1,7-bisphosphate <=> Glycerone phosphate + D-Erythrose 4-phosphate (R01829, EC 4.1.2.13). Catalysed by fructose-bisphosphate aldolase, class I: ALDOC, ALDOB.
9) From the product of step 7: D-Erythrose 4-phosphate + D-Fructose 6-phosphate <=> Sedoheptulose 7-phosphate + D-Glyceraldehyde 3-phosphate. Reaction R08575 (TALDO1), as in step 7 of module M00004.
10) From the product of step 8: Sedoheptulose 1,7-bisphosphate <=> Sedoheptulose 7-phosphate. Reaction R01845. No gene is listed for this step.
11) Sedoheptulose 7-phosphate + D-Glyceraldehyde 3-phosphate <=> D-Ribose 5-phosphate + D-Xylulose 5-phosphate. Reaction R01641 (TKT), as in step 6 of module M00004.
12) D-Ribose 5-phosphate <=> D-Ribulose 5-phosphate. Reaction R01056 (RPIA), as in step 5 of module M00004.
13) From the product of step 11: D-Xylulose 5-phosphate <=> D-Ribulose 5-phosphate. Reaction R01529 (RPE), as in step 4 of module M00004.
14) D-Ribulose 5-phosphate <=> D-Ribulose 1,5-bisphosphate. Reaction R01523. No gene is listed for this step.

## Further reactions
- Acetyl-CoA <=> Malonyl-CoA. ATP + Acetyl-CoA + HCO3- <=> ADP + Orthophosphate + Malonyl-CoA (R00742, EC 6.4.1.2). Catalysed by acetyl-CoA carboxylase / biotin carboxylase 2: ACACB (109290535); acetyl-CoA carboxylase / biotin carboxylase 1: ACACA (109293257).
- 3-Hydroxypropionyl-CoA <=> Propenoyl-CoA. 3-Hydroxypropionyl-CoA <=> Propenoyl-CoA + H2O (R03045, EC 4.2.1.17). Catalysed by enoyl-CoA hydratase / 3-hydroxyacyl-CoA dehydrogenase / 3,2-trans-enoyl-CoA isomerase: EHHADH (109287805); enoyl-CoA hydratase / long-chain 3-hydroxyacyl-CoA dehydrogenase: HADHA (109300077).
- Propanoyl-CoA <=> (S)-Methylmalonyl-CoA. ATP + Propanoyl-CoA + HCO3- <=> ADP + Orthophosphate + (S)-Methylmalonyl-CoA (R01859, EC 6.4.1.3). Catalysed by propionyl-CoA carboxylase alpha subunit: PCCA (109302274); propionyl-CoA carboxylase beta subunit: PCCB (109288270).
- (S)-Methylmalonyl-CoA <=> (R)-Methylmalonyl-CoA. (R)-Methylmalonyl-CoA <=> (S)-Methylmalonyl-CoA (R02765, EC 5.1.99.1). Catalysed by methylmalonyl-CoA/ethylmalonyl-CoA epimerase: MCEE (109288668).
- (R)-Methylmalonyl-CoA <=> Succinyl-CoA (R00833, EC 5.4.99.2). Catalysed by methylmalonyl-CoA mutase: MMUT (109300275).
- Succinate <=> Fumarate. Quinone + Succinate <=> Hydroquinone + Fumarate (R02164, EC 1.3.5.1). Catalysed by succinate dehydrogenase (ubiquinone) flavoprotein subunit: SDHA (109291667); succinate dehydrogenase (ubiquinone) iron-sulfur subunit: SDHB (109293830); succinate dehydrogenase (ubiquinone) membrane anchor subunit: SDHD (109292941).
- Fumarate <=> (S)-Malate. (S)-Malate <=> Fumarate + H2O (R01082, EC 4.2.1.2). Catalysed by fumarate hydratase, class II: FH (109291962).
- Crotonoyl-CoA <=> (S)-3-Hydroxybutanoyl-CoA. (S)-3-Hydroxybutanoyl-CoA <=> Crotonoyl-CoA + H2O (R03026, EC 4.2.1.17). Catalysed by enoyl-CoA hydratase / 3-hydroxyacyl-CoA dehydrogenase / 3,2-trans-enoyl-CoA isomerase: EHHADH; enoyl-CoA hydratase / long-chain 3-hydroxyacyl-CoA dehydrogenase: HADHA.
- (S)-3-Hydroxybutanoyl-CoA <=> Acetoacetyl-CoA. (S)-3-Hydroxybutanoyl-CoA + NAD+ <=> Acetoacetyl-CoA + NADH + H+ (R01975, EC 1.1.1.35). Catalysed by 3-hydroxyacyl-CoA dehydrogenase: HADH (109300931); enoyl-CoA hydratase / 3-hydroxyacyl-CoA dehydrogenase / 3,2-trans-enoyl-CoA isomerase: EHHADH.
- Acetoacetyl-CoA <=> Acetyl-CoA. 2 Acetyl-CoA <=> CoA + Acetoacetyl-CoA (R00238, EC 2.3.1.9). Catalysed by acetyl-CoA C-acetyltransferase: ACAT1 (109302220), ACAT2 (109304477).
- Oxaloacetate <=> (S)-Malate. (S)-Malate + NAD+ <=> Oxaloacetate + NADH + H+ (R00342, EC 1.1.1.37). Catalysed by malate dehydrogenase: MDH1 (109296952); malate dehydrogenase: MDH2 (109293425).
- 2-Oxoglutarate <=> Isocitrate. Isocitrate + NADP+ <=> 2-Oxoglutarate + CO2 + NADPH + H+ (R00267, EC 1.1.1.42). Catalysed by isocitrate dehydrogenase: IDH1 (109301999).
- Isocitrate <=> cis-Aconitate. Isocitrate <=> cis-Aconitate + H2O (R01900, EC 4.2.1.3). Catalysed by aconitate hydratase: ACO2 (109295943), ACO1 (109297327).
- cis-Aconitate <=> Citrate. Citrate <=> cis-Aconitate + H2O (R01325, EC 4.2.1.3). Catalysed by aconitate hydratase: ACO2, ACO1.
- Citrate <=> Acetyl-CoA. ATP + Citrate + CoA <=> ADP + Orthophosphate + Acetyl-CoA + Oxaloacetate (R00352, EC 2.3.3.8). Catalysed by ATP citrate (pro-S)-lyase: ACLY (109289957).
- (2S)-Ethylmalonyl-CoA <=> (2R)-Ethylmalonyl-CoA (R09979, EC 5.1.99.1). Catalysed by methylmalonyl-CoA/ethylmalonyl-CoA epimerase: MCEE.
- Oxaloacetate + Acetyl-CoA <=> Citrate. Citrate + CoA <=> Acetyl-CoA + H2O + Oxaloacetate (R00351, EC 2.3.3.1). Catalysed by citrate synthase: CS (109295494).
- Isocitrate <=> Oxalosuccinate. Isocitrate + NADP+ <=> Oxalosuccinate + NADPH + H+ (R01899, EC 1.1.1.42). Catalysed by isocitrate dehydrogenase: IDH1.
- Oxalosuccinate <=> 2-Oxoglutarate. Oxalosuccinate <=> 2-Oxoglutarate + CO2 (R00268, EC 1.1.1.42). Catalysed by isocitrate dehydrogenase: IDH1.
- 2-Oxoglutarate <=> L-Glutamate. L-Glutamate + NADP+ + H2O <=> 2-Oxoglutarate + Ammonia + NADPH + H+ (R00248, EC 1.4.1.3). Catalysed by glutamate dehydrogenase (NAD(P)+): GLUD1 (109287302), 109289825.
- L-2-Aminoadipate <=> 2-Oxoadipate. L-2-Aminoadipate + 2-Oxoglutarate <=> 2-Oxoadipate + L-Glutamate (R01939, EC 2.6.1.39). Catalysed by kynurenine/2-aminoadipate aminotransferase: 109300377, 109300897, 109300898.
- Glycine <=> L-Serine. 5,10-Methylenetetrahydrofolate + Glycine + H2O <=> Tetrahydrofolate + L-Serine (R00945, EC 2.1.2.1). Catalysed by glycine hydroxymethyltransferase: SHMT2 (109288944), SHMT1 (109294365).
- Hydroxypyruvate <=> D-Glycerate. D-Glycerate + NAD+ <=> Hydroxypyruvate + NADH + H+ (R01388, EC 1.1.1.81). Catalysed by glyoxylate/hydroxypyruvate reductase: 109297176, GRHPR (109297177).
- D-Glycerate <=> 2-Phospho-D-glycerate. D-Glycerate + ATP <=> 2-Phospho-D-glycerate + ADP (R08572, EC 2.7.1.165). Catalysed by glycerate 2-kinase: GLYCTK (109292781).
- 2-Phospho-D-glycerate <=> Phosphoenolpyruvate. 2-Phospho-D-glycerate <=> Phosphoenolpyruvate + H2O (R00658, EC 4.2.1.11). Catalysed by enolase 1/2/3: ENO1 (109293712), ENO2 (109304202).
- 5-Carboxy-2-pentenoyl-CoA <=> (3S)-3-Hydroxyadipyl-CoA. 5-Carboxy-2-pentenoyl-CoA + H2O <=> (3S)-3-Hydroxyadipyl-CoA (R06942, EC 4.2.1.17). Catalysed by enoyl-CoA hydratase / 3-hydroxyacyl-CoA dehydrogenase / 3,2-trans-enoyl-CoA isomerase: EHHADH; enoyl-CoA hydratase / long-chain 3-hydroxyacyl-CoA dehydrogenase: HADHA.
- (3S)-3-Hydroxyadipyl-CoA <=> 3-Oxoadipyl-CoA. (3S)-3-Hydroxyadipyl-CoA + NAD+ <=> 3-Oxoadipyl-CoA + NADH + H+ (R06941, EC 1.1.1.35). Catalysed by 3-hydroxyacyl-CoA dehydrogenase: HADH; enoyl-CoA hydratase / 3-hydroxyacyl-CoA dehydrogenase / 3,2-trans-enoyl-CoA isomerase: EHHADH.
- Oxaloacetate <=> L-Aspartate. L-Aspartate + 2-Oxoglutarate <=> Oxaloacetate + L-Glutamate (R00355, EC 2.6.1.1). Catalysed by aspartate aminotransferase, cytoplasmic: GOT1 (109287161), GOT1L1 (109295466); aspartate aminotransferase, mitochondrial: GOT2 (109289679).
- Pyruvate <=> L-Alanine. L-Alanine + 2-Oxoglutarate <=> Pyruvate + L-Glutamate (R00258, EC 2.6.1.2). Catalysed by alanine transaminase: GPT2 (109289572).
- Acetate <=> Acetyl-CoA. ATP + Acetate + CoA <=> AMP + Diphosphate + Acetyl-CoA (R00235, EC 6.2.1.1). Catalysed by acetyl-CoA synthetase: ACSS1 (109296672), 109298631.
- Formate + Tetrahydrofolate <=> 10-Formyltetrahydrofolate. Tetrahydrofolate + Formate + ATP <=> ADP + Orthophosphate + 10-Formyltetrahydrofolate (R00943, EC 6.3.4.3). Catalysed by methylenetetrahydrofolate dehydrogenase (NADP+) / methenyltetrahydrofolate cyclohydrolase / formyltetrahydrofolate synthetase: MTHFD1 (109298383).
- 10-Formyltetrahydrofolate <=> 5,10-Methenyltetrahydrofolate. 5,10-Methenyltetrahydrofolate + H2O <=> 10-Formyltetrahydrofolate + H+ (R01655, EC 3.5.4.9). Catalysed by methylenetetrahydrofolate dehydrogenase (NADP+) / methenyltetrahydrofolate cyclohydrolase / formyltetrahydrofolate synthetase: MTHFD1.
- 5,10-Methenyltetrahydrofolate <=> 5,10-Methylenetetrahydrofolate. 5,10-Methylenetetrahydrofolate + NADP+ <=> 5,10-Methenyltetrahydrofolate + NADPH (R01220, EC 1.5.1.5). Catalysed by methylenetetrahydrofolate dehydrogenase (NADP+) / methenyltetrahydrofolate cyclohydrolase / formyltetrahydrofolate synthetase: MTHFD1.
- (2R)-3-Sulfolactate <=> 3-Sulfopyruvate. (2R)-3-Sulfolactate + NAD+ <=> 3-Sulfopyruvate + NADH + H+ (R07136, EC 1.1.1.37). Catalysed by malate dehydrogenase: MDH1; malate dehydrogenase: MDH2.
- 3-Oxopropanoate <=> Acetyl-CoA. 3-Oxopropanoate + CoA + NAD+ <=> Acetyl-CoA + CO2 + NADH + H+ (R00705, EC 1.2.1.18, 1.2.1.27). Catalysed by malonate-semialdehyde dehydrogenase (acetylating) / methylmalonate-semialdehyde dehydrogenase: ALDH6A1 (109298636).
- 3-Oxopropanoate <=> Acetyl-CoA. 3-Oxopropanoate + CoA + NADP+ <=> Acetyl-CoA + CO2 + NADPH + H+ (R00706, EC 1.2.1.18). Catalysed by malonate-semialdehyde dehydrogenase (acetylating) / methylmalonate-semialdehyde dehydrogenase: ALDH6A1.
- D-Fructose 6-phosphate <=> D-Fructose 1,6-bisphosphate. ATP + D-Fructose 6-phosphate <=> ADP + D-Fructose 1,6-bisphosphate (R00756, EC 2.7.1.11). Catalysed by 6-phosphofructokinase 1: PFKP (109291260), PFKL (109294417).
- (S)-Malate <=> Pyruvate + CO2. (S)-Malate + NADP+ <=> Pyruvate + CO2 + NADPH + H+ (R00216, EC 1.1.1.40). Catalysed by malate dehydrogenase (oxaloacetate-decarboxylating)(NADP+): ME1 (109299908), ME3 (109302830).
- Sulfate <=> Adenylyl sulfate. ATP + Sulfate <=> Diphosphate + Adenylyl sulfate (R00529, EC 2.7.7.4). Catalysed by 3'-phosphoadenosine 5'-phosphosulfate synthase: 109290931, PAPSS1 (109301058).
- Adenylyl sulfate <=> 3'-Phosphoadenylyl sulfate. ATP + Adenylyl sulfate <=> ADP + 3'-Phosphoadenylyl sulfate (R00509, EC 2.7.1.25). Catalysed by 3'-phosphoadenosine 5'-phosphosulfate synthase: 109290931, PAPSS1.
- Acetaldehyde <=> Acetate. Acetaldehyde + NAD+ + H2O <=> Acetate + NADH + H+ (R00710, EC 1.2.1.3). Catalysed by aldehyde dehydrogenase (NAD+): ALDH2 (109290562), ALDH3A2 (109293320); aldehyde dehydrogenase family 9 member A1: ALDH9A1 (109305349); aldehyde dehydrogenase family 7 member A1: ALDH7A1 (109297204).
- Glycolate <=> Glyoxylate. Glycolate + NADP+ <=> Glyoxylate + NADPH + H+ (R00465, EC 1.1.1.79). Catalysed by glyoxylate/hydroxypyruvate reductase: 109297176, GRHPR.
- Glycolate <=> Glyoxylate. Glycolate + Oxygen <=> Glyoxylate + Hydrogen peroxide (R00475, EC 1.1.3.15). Catalysed by (S)-2-hydroxy-acid oxidase: HAO1 (109296706), HAO2 (109304618).
- Succinate <=> Succinyl-CoA. ITP + Succinate + CoA <=> IDP + Orthophosphate + Succinyl-CoA (R00727, EC 6.2.1.4). Catalysed by succinyl-CoA synthetase alpha subunit: SUCLG1 (109303960); succinyl-CoA synthetase beta subunit: SUCLG2 (109288990), SUCLA2 (109303062).
- Fumarate + Acetoacetate <=> 4-Fumarylacetoacetate. Acetoacetate + Fumarate <=> 4-Fumarylacetoacetate + H2O (R01364, EC 3.7.1.2). Catalysed by fumarylacetoacetase: FAH (109288529).
- Pyruvate <=> Phosphoenolpyruvate. ATP + Pyruvate <=> ADP + Phosphoenolpyruvate (R00200, EC 2.7.1.40). Catalysed by pyruvate kinase: PKM (109288770).
- Pyruvate <=> Acetyl-CoA. Pyruvate + CoA + NAD+ <=> Acetyl-CoA + CO2 + NADH + H+ (R00209, EC 1.2.1.104). Catalysed by pyruvate dehydrogenase E1 component subunit alpha: PDHA1 (109302808); pyruvate dehydrogenase E1 component subunit beta: PDHB (109289015); dihydrolipoyl dehydrogenase: DLD (109292126); pyruvate dehydrogenase E2 component (dihydrolipoyllysine-residue acetyltransferase): DLAT (109292924).
- Succinate semialdehyde <=> Succinate. Succinate semialdehyde + NAD+ + H2O <=> Succinate + NADH + H+ (R00713, EC 1.2.1.24). Catalysed by succinate-semialdehyde dehydrogenase: ALDH5A1 (109302160).
- Oxaloacetate <=> Phosphoenolpyruvate. GTP + Oxaloacetate <=> GDP + Phosphoenolpyruvate + CO2 (R00431, EC 4.1.1.32). Catalysed by phosphoenolpyruvate carboxykinase (GTP): PCK1 (109292647).
- Oxaloacetate <=> Phosphoenolpyruvate. ITP + Oxaloacetate <=> IDP + Phosphoenolpyruvate + CO2 (R00726, EC 4.1.1.32). Catalysed by phosphoenolpyruvate carboxykinase (GTP): PCK1.
- L-Glutamate <=> 2-Oxoglutarate. L-Glutamate + NAD+ + H2O <=> 2-Oxoglutarate + Ammonia + NADH + H+ (R00243, EC 1.4.1.3). Catalysed by glutamate dehydrogenase (NAD(P)+): GLUD1, 109289825.
- 2-Oxoglutarate <=> Succinyl-CoA. 2-Oxoglutarate + CoA + NAD+ <=> Succinyl-CoA + CO2 + NADH + H+ (R08549, EC 1.2.1.105). Catalysed by 2-oxoglutarate dehydrogenase E1 component: OGDHL (109287313), OGDH (109288413); dihydrolipoyl dehydrogenase: DLD; 2-oxoglutarate dehydrogenase E2 component (dihydrolipoamide succinyltransferase): DLST (109298619).
- L-Glutamate <=> 4-Aminobutanoate. L-Glutamate <=> 4-Aminobutanoate + CO2 (R00261, EC 4.1.1.15). Catalysed by glutamate decarboxylase: 109291312, GAD1 (109301550).
- 4-Aminobutanoate <=> Succinate semialdehyde. 4-Aminobutanoate + 2-Oxoglutarate <=> Succinate semialdehyde + L-Glutamate (R01648, EC 2.6.1.19). Catalysed by 4-aminobutyrate aminotransferase / (S)-3-amino-2-methylpropionate transaminase: ABAT (109290753).
- L-Glutamate <=> L-Glutamyl-tRNA(Glu). tRNA(Glu) + L-Glutamate + ATP <=> L-Glutamyl-tRNA(Glu) + Diphosphate + AMP (R05578, EC 6.1.1.17). Catalysed by glutamyl-tRNA synthetase: EARS2 (109294432); bifunctional glutamyl/prolyl-tRNA synthetase: EPRS1 (109296867).
- 5-Aminolevulinate <=> Porphobilinogen. 2 5-Aminolevulinate <=> Porphobilinogen + 2 H2O (R00036, EC 4.2.1.24). Catalysed by porphobilinogen synthase: ALAD (109292797).
- Hydroxymethylbilane <=> Uroporphyrinogen III. Hydroxymethylbilane <=> Uroporphyrinogen III + H2O (R03165, EC 4.2.1.75). Catalysed by uroporphyrinogen-III synthase: UROS (109287704).
- Isocitrate <=> 2-Oxoglutarate. Isocitrate + NAD+ <=> 2-Oxoglutarate + CO2 + NADH + H+ (R00709, EC 1.1.1.41). Catalysed by isocitrate dehydrogenase (NAD+): IDH3A (109288329), IDH3B (109304952).
- 3-Phospho-D-glycerate <=> 3-Phosphonooxypyruvate. 3-Phospho-D-glycerate + NAD+ <=> 3-Phosphonooxypyruvate + NADH + H+ (R01513, EC 1.1.1.95). Catalysed by D-3-phosphoglycerate dehydrogenase / 2-oxoglutarate reductase: PHGDH (109287045).
- D-Ribose 5-phosphate <=> 5-Phospho-alpha-D-ribose 1-diphosphate. ATP + D-Ribose 5-phosphate <=> AMP + 5-Phospho-alpha-D-ribose 1-diphosphate (R01049, EC 2.7.6.1). Catalysed by ribose-phosphate pyrophosphokinase: PRPS1 (109300522), PRPS2 (109302906).
- L-Pipecolate <=> (S)-2,3,4,5-Tetrahydropyridine-2-carboxylate. L-Pipecolate + Oxygen <=> (S)-2,3,4,5-Tetrahydropyridine-2-carboxylate + Hydrogen peroxide (R02204, EC 1.5.3.7). Catalysed by sarcosine oxidase / L-pipecolate oxidase: PIPOX (109293412).
- L-2-Aminoadipate 6-semialdehyde <=> L-2-Aminoadipate. L-2-Aminoadipate 6-semialdehyde + NAD+ + H2O <=> L-2-Aminoadipate + NADH + H+ (R03102, EC 1.2.1.31). Catalysed by aldehyde dehydrogenase family 7 member A1: ALDH7A1.
- L-2-Aminoadipate 6-semialdehyde <=> L-2-Aminoadipate. L-2-Aminoadipate 6-semialdehyde + NADP+ + H2O <=> L-2-Aminoadipate + NADPH + H+ (R03103, EC 1.2.1.31). Catalysed by aldehyde dehydrogenase family 7 member A1: ALDH7A1.
- L-Serine <=> 5,10-Methylenetetrahydromethanopterin. L-Serine + 5,6,7,8-Tetrahydromethanopterin <=> 5,10-Methylenetetrahydromethanopterin + Glycine + H2O (R09099, EC 2.1.2.1). Catalysed by glycine hydroxymethyltransferase: SHMT2, SHMT1.
- 2-Phospho-D-glycerate <=> 3-Phospho-D-glycerate (R01518, EC 5.4.2.11). Catalysed by 2,3-bisphosphoglycerate-dependent phosphoglycerate mutase: PGAM1 (109287534); bisphosphoglycerate/phosphoglycerate mutase: BPGM (109296253).
- alpha-D-Glucose 6-phosphate <=> beta-D-Fructose 6-phosphate (R02740, EC 5.3.1.9). Catalysed by glucose-6-phosphate isomerase: GPI.
- Homogentisate <=> 4-Maleylacetoacetate. Homogentisate + Oxygen <=> 4-Maleylacetoacetate (R02519, EC 1.13.11.5). Catalysed by homogentisate 1,2-dioxygenase: HGD (109304367).
- 4-Maleylacetoacetate <=> 4-Fumarylacetoacetate (R03181, EC 5.2.1.2). Catalysed by maleylacetoacetate isomerase: GSTZ1 (109298582).
- 3-Fumarylpyruvate <=> Fumarate + Pyruvate. 3-Fumarylpyruvate + H2O <=> Fumarate + Pyruvate (R01085, EC 3.7.1.5). Catalysed by acylpyruvate hydrolase: FAHD1 (109294389).
- Gentisate aldehyde <=> 2,5-Dihydroxybenzoate. 2,5-Dihydroxybenzoate + Hydrogen peroxide <=> Gentisate aldehyde + Oxygen + H2O (R02657, EC 1.2.3.1). Catalysed by aldehyde oxidase: 109301888, 109301889, 109301892.
- S-(Hydroxymethyl)glutathione <=> S-Formylglutathione. S-(Hydroxymethyl)glutathione + NAD+ <=> S-Formylglutathione + NADH + H+ (R06983, EC 1.1.1.284). Catalysed by S-(hydroxymethyl)glutathione dehydrogenase / alcohol dehydrogenase: 109304023.
- S-Formylglutathione <=> Formate. S-Formylglutathione + H2O <=> Formate + Glutathione (R00527, EC 3.1.2.12). Catalysed by S-formylglutathione hydrolase: ESD (109303141).
- 5-Methyltetrahydrofolate <=> 5,10-Methylenetetrahydrofolate. 5-Methyltetrahydrofolate + NADP+ <=> 5,10-Methylenetetrahydrofolate + NADPH + H+ (R01224, EC 1.5.1.53). Catalysed by methylenetetrahydrofolate reductase (NADPH): MTHFR (109293666).
- D-Gluconic acid <=> 6-Phospho-D-gluconate. ATP + D-Gluconic acid <=> ADP + 6-Phospho-D-gluconate (R01737, EC 2.7.1.12). Catalysed by gluconokinase: IDNK (109297564).
- Xanthine <=> Urate. Xanthine + NAD+ + H2O <=> Urate + NADH + H+ (R02103, EC 1.17.1.4). Catalysed by xanthine dehydrogenase/oxidase: XDH (109304651).
- Urate <=> 5-Hydroxyisourate. Urate + Oxygen + H2O <=> 5-Hydroxyisourate + Hydrogen peroxide (R02106, EC 1.7.3.3). Catalysed by urate oxidase: 109305327.
- Allantoate <=> (S)-Ureidoglycolate + Urea. Allantoate + H2O <=> (S)-Ureidoglycolate + Urea (R02422, EC 3.5.3.4). Catalysed by allantoicase: ALLC (109300131).
- Ammonia <=> L-Glutamine. ATP + L-Glutamate + Ammonia <=> ADP + Orthophosphate + L-Glutamine (R00253, EC 6.3.1.2). Catalysed by glutamine synthetase: GLUL (109286942), 109292860.
- 1,3,7-Trimethyluric acid <=> 3,6,8-Trimethylallantoin. 1,3,7-Trimethyluric acid + Oxygen + 2 H2O <=> 3,6,8-Trimethylallantoin + CO2 + Hydrogen peroxide (R07981, EC 1.7.3.3). Catalysed by urate oxidase: 109305327.
- 3'-Phosphoadenylyl sulfate <=> Adenylyl sulfate. 3'-Phosphoadenylyl sulfate + H2O <=> Adenylyl sulfate + Orthophosphate (R00508, EC 3.1.3.7). Catalysed by 3'(2'), 5'-bisphosphate nucleotidase: BPNT1 (109296866); Golgi-resident PAP phosphatase: BPNT2 (109298739).
- Hydrogen sulfide <=> S-Sulfanylglutathione. Hydrogen sulfide + Glutathione + Quinone <=> S-Sulfanylglutathione + Hydroquinone (R11929, EC 1.8.5.8). Catalysed by eukaryotic sulfide quinone oxidoreductase: SQOR (109288575).
- Methanethiol <=> Hydrogen sulfide. Methanethiol + Oxygen + H2O <=> Hydrogen sulfide + Formaldehyde + Hydrogen peroxide (R01851, EC 1.8.3.4). Catalysed by methanethiol oxidase: SELENBP1 (109305273).
- Thiosulfate <=> Sulfite. Thiosulfate + Cyanide ion <=> Sulfite + Thiocyanate (R01931, EC 2.8.1.1). Catalysed by thiosulfate/3-mercaptopyruvate sulfurtransferase: MPST (109296055), TST (109296057).
- Carbamoyl phosphate <=> Ammonia + CO2. 2 ATP + Ammonia + CO2 + H2O <=> 2 ADP + Orthophosphate + Carbamoyl phosphate (R00149, EC 6.3.4.16). Catalysed by carbamoyl-phosphate synthase (ammonia): CPS1 (109301987).
- D-Glucose 1-phosphate <=> UDP-glucose. UTP + D-Glucose 1-phosphate <=> Diphosphate + UDP-glucose (R00289, EC 2.7.7.9). Catalysed by UTP--glucose-1-phosphate uridylyltransferase: UGP2 (109296951).
- UDP-glucose <=> UDP-glucuronate. UDP-glucose + H2O + 2 NAD+ <=> UDP-glucuronate + 2 NADH + 2 H+ (R00286, EC 1.1.1.22). Catalysed by UDPglucose 6-dehydrogenase: 109290199, UGDH (109303946).
- O-Phospho-L-serine <=> L-Serine. O-Phospho-L-serine + H2O <=> L-Serine + Orthophosphate (R00582, EC 3.1.3.3). Catalysed by phosphoserine phosphatase: PSPH (109293445).
- Ethanol <=> Acetaldehyde. Ethanol + NADP+ <=> Acetaldehyde + NADPH + H+ (R00746, EC 1.1.1.2). Catalysed by alcohol dehydrogenase (NADP+): AKR1A1 (109286718).
- Ethanol <=> Acetaldehyde. Ethanol + NAD+ <=> Acetaldehyde + NADH + H+ (R00754, EC 1.1.1.1). Catalysed by S-(hydroxymethyl)glutathione dehydrogenase / alcohol dehydrogenase: 109304023.
- D-Fructose 1-phosphate <=> Glycerone phosphate. D-Fructose 1-phosphate <=> Glycerone phosphate + D-Glyceraldehyde (R02568, EC 4.1.2.13). Catalysed by fructose-bisphosphate aldolase, class I: ALDOC, ALDOB.
- alpha-D-Glucose <=> beta-D-Glucose (R01602, EC 5.1.3.3). Catalysed by aldose 1-epimerase: GALM (109296685).
- D-Glucono-1,5-lactone <=> D-Gluconic acid. D-Glucono-1,5-lactone + H2O <=> D-Gluconic acid (R01519, EC 3.1.1.17). Catalysed by gluconolactonase: 109302405, RGN (109303084).
- beta-D-Glucose <=> beta-D-Glucose 6-phosphate. ATP + beta-D-Glucose <=> ADP + beta-D-Glucose 6-phosphate (R01600, EC 2.7.1.1). Catalysed by hexokinase: HK3 (109289823), HK1 (109290990), HKDC1 (109290991), HK2 (109295498).
- beta-D-Glucose <=> beta-D-Glucose 6-phosphate. beta-D-Glucose + ADP <=> beta-D-Glucose 6-phosphate + AMP (R09086, EC 2.7.1.147). Catalysed by ADP-dependent glucokinase: ADPGK (109288341).
- alpha-D-Glucose <=> alpha-D-Glucose 6-phosphate. ATP + alpha-D-Glucose <=> ADP + alpha-D-Glucose 6-phosphate (R01786, EC 2.7.1.1). Catalysed by hexokinase: HK3, HK1, HKDC1, HK2.
- alpha-D-Glucose <=> alpha-D-Glucose 6-phosphate. alpha-D-Glucose + ADP <=> alpha-D-Glucose 6-phosphate + AMP (R09085, EC 2.7.1.147). Catalysed by ADP-dependent glucokinase: ADPGK.
- D-Glucose 1-phosphate <=> alpha-D-Glucose 6-phosphate (R00959, EC 5.4.2.2). Catalysed by phosphoglucomutase: PGM1 (109305443); phosphoglucomutase / phosphopentomutase: PGM2 (109303869).
- Butanoyl-CoA <=> Crotonoyl-CoA. Butanoyl-CoA + FAD <=> FADH2 + Crotonoyl-CoA (R01175, EC 1.3.8.1). Catalysed by butyryl-CoA dehydrogenase: ACADS (109290226).
- Benzoyl phosphate <=> Benzoate. Benzoyl phosphate + H2O <=> Benzoate + Orthophosphate (R01421, EC 3.6.1.7). Catalysed by acylphosphatase: ACYP2 (109291208), ACYP1 (109298616).
- Pyridoxal <=> 4-Pyridoxate. Pyridoxal + Oxygen + H2O <=> 4-Pyridoxate + Hydrogen peroxide (R01709, EC 1.2.3.1). Catalysed by aldehyde oxidase: 109301888, 109301889, 109301892.
- (S)-Lactate <=> Pyruvate. (S)-Lactate + NAD+ <=> Pyruvate + NADH + H+ (R00703, EC 1.1.1.27). Catalysed by L-lactate dehydrogenase: LDHB (109296303), 109299148.
- epsilon-Caprolactone <=> 6-Hydroxyhexanoic acid. epsilon-Caprolactone + H2O <=> 6-Hydroxyhexanoic acid (R03751, EC 3.1.1.17). Catalysed by gluconolactonase: 109302405, RGN.
- 6-Hydroxyhexanoic acid <=> Adipate semialdehyde. 6-Hydroxyhexanoic acid + NADP+ <=> Adipate semialdehyde + NADPH + H+ (R05231, EC 1.1.1.2). Catalysed by alcohol dehydrogenase (NADP+): AKR1A1.
- 3-Hydroxy-3-(4-methylpent-3-en-1-yl)glutaryl-CoA <=> 7-Methyl-3-oxo-6-octenoyl-CoA. 3-Hydroxy-3-(4-methylpent-3-en-1-yl)glutaryl-CoA <=> 7-Methyl-3-oxo-6-octenoyl-CoA + Acetate (R08090, EC 4.1.3.4). Catalysed by hydroxymethylglutaryl-CoA lyase: HMGCL (109294127), HMGCLL1 (109299992).
- 3-Hydroxy-5-methylhex-4-enoyl-CoA <=> 5-Methyl-3-oxo-4-hexenoyl-CoA. 3-Hydroxy-5-methylhex-4-enoyl-CoA + NAD+ <=> 5-Methyl-3-oxo-4-hexenoyl-CoA + NADH + H+ (R08094, EC 1.1.1.35). Catalysed by 3-hydroxyacyl-CoA dehydrogenase: HADH.
- O-Phospho-L-serine <=> 3-Phosphonooxypyruvate. O-Phospho-L-serine + 2-Oxoglutarate <=> 3-Phosphonooxypyruvate + L-Glutamate (R04173, EC 2.6.1.52). Catalysed by phosphoserine aminotransferase: PSAT1 (109297572).
- Chloroacetaldehyde <=> Chloroacetic acid. Chloroacetaldehyde + NAD+ + H2O <=> Chloroacetic acid + NADH + H+ (R05286, EC 1.2.1.3). Catalysed by aldehyde dehydrogenase (NAD+): ALDH2, ALDH3A2.
- trans-3-Chloro-2-propene-1-ol <=> trans-3-Chloroallyl aldehyde. trans-3-Chloro-2-propene-1-ol + NAD+ <=> trans-3-Chloroallyl aldehyde + NADH + H+ (R05233, EC 1.1.1.1). Catalysed by S-(hydroxymethyl)glutathione dehydrogenase / alcohol dehydrogenase: 109304023.
- trans-3-Chloroallyl aldehyde <=> trans-3-Chloroacrylic acid. trans-3-Chloroallyl aldehyde + H2O <=> trans-3-Chloroacrylic acid + 2 H+ (R05237, EC 1.2.1.3). Catalysed by aldehyde dehydrogenase (NAD+): ALDH2, ALDH3A2.
- cis-3-Chloro-2-propene-1-ol <=> cis-3-Chloroallyl aldehyde. cis-3-Chloro-2-propene-1-ol + NAD+ <=> cis-3-Chloroallyl aldehyde + NADH + H+ (R05234, EC 1.1.1.1). Catalysed by S-(hydroxymethyl)glutathione dehydrogenase / alcohol dehydrogenase: 109304023.
- cis-3-Chloroallyl aldehyde <=> cis-3-Chloroacrylic acid. cis-3-Chloroallyl aldehyde + H2O <=> cis-3-Chloroacrylic acid + 2 H+ (R05238, EC 1.2.1.3). Catalysed by aldehyde dehydrogenase (NAD+): ALDH2, ALDH3A2.
- 1-Hydroxymethylnaphthalene <=> 1-Naphthaldehyde. 1-Hydroxymethylnaphthalene + NAD+ <=> 1-Naphthaldehyde + NADH + H+ (R06917, EC 1.1.1.1). Catalysed by S-(hydroxymethyl)glutathione dehydrogenase / alcohol dehydrogenase: 109304023.
- (2-Naphthyl)methanol <=> 2-Naphthaldehyde. (2-Naphthyl)methanol + NAD+ <=> 2-Naphthaldehyde + NADH + H+ (R06927, EC 1.1.1.1). Catalysed by S-(hydroxymethyl)glutathione dehydrogenase / alcohol dehydrogenase: 109304023.
- 2,4-Diamino-6-nitrotoluene <=> 4-Acetamido-2-amino-6-nitrotoluene. 2,4-Diamino-6-nitrotoluene + Acetyl-CoA <=> 4-Acetamido-2-amino-6-nitrotoluene + CoA (R08036, EC 2.3.1.5). Catalysed by arylamine N-acetyltransferase: 109289318, 109289459, 109289460.
- Citronellyl-CoA <=> Geranoyl-CoA. Citronellyl-CoA + Acceptor <=> Geranoyl-CoA + Reduced acceptor (R08089, EC 1.3.99.-). Catalysed by citronellyl-CoA dehydrogenase: 109291115.
- L-Fuconate <=> 2-Dehydro-3-deoxy-L-fuconate. L-Fuconate <=> 2-Dehydro-3-deoxy-L-fuconate + H2O (R03688, EC 4.2.1.68). Catalysed by L-fuconate dehydratase: ENOSF1 (109303748).

## Other genes on the map
- AMACR (109298140): alpha-methylacyl-CoA racemase [K01796; EC 5.1.99.4]
- PDHX (109298961): pyruvate dehydrogenase protein X component, mitochondrial [K13997]

## Modules complete in this genome
- Pentose phosphate pathway (Pentose phosphate cycle) (M00004)
- Pentose phosphate pathway, oxidative phase, glucose-6P => ribulose-5P (M00006)
- Pentose phosphate pathway, non-oxidative phase, fructose-6P => ribose-5P (M00007)
